Pathway: Ribosome - Peptoniphilus sp. GNH
KEGG pathway amei03010
Organism: Peptoniphilus sp. GNH (Prokaryotes > Bacteria > other Bacillota > Peptoniphilus)
Projected from a reference pathway through KEGG orthologs, so not all of it need apply to this organism.
Class: Genetic Information Processing > Translation

Genes:
- LV469_00590: 16S ribosomal RNA [K01977]
- LV469_06905: 16S ribosomal RNA [K01977]
- LV469_08175: 16S ribosomal RNA [K01977]
- LV469_00600: 23S ribosomal RNA [K01980]
- LV469_06915: 23S ribosomal RNA [K01980]
- LV469_08185: 23S ribosomal RNA [K01980]
- rrf (LV469_00605): 5S ribosomal RNA [K01985]
- rrf (LV469_06920): 5S ribosomal RNA [K01985]
- rrf (LV469_08190): 5S ribosomal RNA [K01985]
- LV469_01855: bifunctional 4-hydroxy-3-methylbut-2-enyl diphosphate reductase/30S ribosomal protein S1 [K02945]
- rpsB (LV469_01100): 30S ribosomal protein S2 [K02967]
- rpsC (LV469_07470): 30S ribosomal protein S3 [K02982]
- rpsD (LV469_02620): 30S ribosomal protein S4 [K02986]
- rpsE (LV469_07525): 30S ribosomal protein S5 [K02988]
- rpsF (LV469_06220): 30S ribosomal protein S6 [K02990]
- rpsG (LV469_08490): 30S ribosomal protein S7 [K02992]
- rpsH (LV469_07510): 30S ribosomal protein S8 [K02994]
- rpsI (LV469_03225): 30S ribosomal protein S9 [K02996]
- rpsJ (LV469_07435): 30S ribosomal protein S10 [K02946]
- rpsK (LV469_07570): 30S ribosomal protein S11 [K02948]
- rpsL (LV469_08485): 30S ribosomal protein S12 [K02950]
- rpsM (LV469_07565): 30S ribosomal protein S13 [K02952]
- LV469_07505: type Z 30S ribosomal protein S14 [K02954]
- rpsO (LV469_01185): 30S ribosomal protein S15 [K02956]
- rpsP (LV469_01890): 30S ribosomal protein S16 [K02959]
- rpsQ (LV469_07485): 30S ribosomal protein S17 [K02961]
- rpsR (LV469_06210): 30S ribosomal protein S18 [K02963]
- rpsS (LV469_07460): 30S ribosomal protein S19 [K02965]
- rpsT (LV469_01640): 30S ribosomal protein S20 [K02968]
- rpsU (LV469_02300): 30S ribosomal protein S21 [K02970]
- rplA (LV469_03975): 50S ribosomal protein L1 [K02863]
- rplB (LV469_07455): 50S ribosomal protein L2 [K02886]
- rplC (LV469_07440): 50S ribosomal protein L3 [K02906]
- rplD (LV469_07445): 50S ribosomal protein L4 [K02926]
- rplE (LV469_07500): 50S ribosomal protein L5 [K02931]
- rplF (LV469_07515): 50S ribosomal protein L6 [K02933]
- rplI (LV469_06195): 50S ribosomal protein L9 [K02939]
- rplJ (LV469_04490): 50S ribosomal protein L10 [K02864]
- rplK (LV469_03980): 50S ribosomal protein L11 [K02867]
- rplL (LV469_04485): 50S ribosomal protein L7/L12 [K02935]
- rplM (LV469_03230): 50S ribosomal protein L13 [K02871]
- rplN (LV469_07490): 50S ribosomal protein L14 [K02874]
- rplO (LV469_07535): 50S ribosomal protein L15 [K02876]
- rplP (LV469_07475): 50S ribosomal protein L16 [K02878]
- rplQ (LV469_07580): 50S ribosomal protein L17 [K02879]
- rplR (LV469_07520): 50S ribosomal protein L18 [K02881]
- rplS (LV469_01910): 50S ribosomal protein L19 [K02884]
- rplT (LV469_03585): 50S ribosomal protein L20 [K02887]
- rplU (LV469_01045): 50S ribosomal protein L21 [K02888]
- rplV (LV469_07465): 50S ribosomal protein L22 [K02890]
- rplW (LV469_07450): 50S ribosomal protein L23 [K02892]
- rplX (LV469_07495): 50S ribosomal protein L24 [K02895]
- LV469_03550: 50S ribosomal protein L25 [K02897]
- rpmA (LV469_01055): 50S ribosomal protein L27 [K02899]
- rpmB (LV469_01525): 50S ribosomal protein L28 [K02902]
- rpmC (LV469_07480): 50S ribosomal protein L29 [K02904]
- rpmD (LV469_07530): 50S ribosomal protein L30 [K02907]
- rpmE (LV469_02410): 50S ribosomal protein L31 [K02909]
- rpmF (LV469_01575): 50S ribosomal protein L32 [K02911]
- rpmG (LV469_03995): 50S ribosomal protein L33 [K02913]
- rpmH (LV469_06760): 50S ribosomal protein L34 [K02914]
- rpmI (LV469_03590): 50S ribosomal protein L35 [K02916]
- rpmJ (LV469_07560): 50S ribosomal protein L36 [K02919]
